Phenylalanine metabolism in Halomonas campaniensis
Subsystem of KBase model GCF_000696485.1, a genome-scale metabolic model of Halomonas campaniensis. It holds 8 reactions and 13 genes.
The model file names no subsystems; reactions are grouped by the subsystem or pathway that their identifiers have in BiGG, VMH, KEGG or MetaCyc, so a group may be only a fragment of its pathway.

1. 2-phenylacetamide amidohydrolase, EC 3.5.1.4
   H2O + H+ + 2-Phenylacetamide <-> NH3 + PACT  (cytosol)
   Genes: FF32_RS13500 and FF32_RS01770 and FF32_RS14280

2. Phenylacetate:CoA ligase, EC 6.2.1.30
   ATP + CoA + PACT -> PPi + AMP + 2 H+ + Phenylacetyl-CoA  (cytosol)
   Genes: FF32_RS04455

3. acetaldehyde:NAD+ oxidoreductase (CoA-acetylating), EC 1.2.1.10
   NAD + CoA + Acetaldehyde <-> NADH + Acetyl-CoA + H+  (cytosol)
   Genes: FF32_RS04055

4. (S)-3-hydroxyacyl-CoA:NAD+ oxidoreductase, EC 1.1.1.157, 1.1.1.35
   NAD + 4 H+ + (3S)-3-Hydroxyadipyl-CoA <-> NADH + 3-Oxoadipyl-CoA  (cytosol)
   Genes: FF32_RS12170 and FF32_RS17635 and FF32_RS12045 and FF32_RS17640

5. 4-hydroxy-2-oxopentanoate pyruvate-lyase (acetaldehyde-forming), EC 4.1.3.39
   Pyruvate + Acetaldehyde <-> 4-Hydroxy-2-oxovalerate  (cytosol)
   Genes: FF32_RS08135

6. 2-oxopent-4-enoate hydratase, EC 4.2.1.80
   H2O + Oxopent-4-enoate -> 4-Hydroxy-2-oxovalerate  (cytosol)
   Genes: FF32_RS08125

7. L-Phenylalanine:2-oxoglutarate aminotransferase, EC 2.6.1.1, 2.6.1.5, 2.6.1.57
   2-Oxoglutarate + L-Phenylalanine <-> L-Glutamate + Phenylpyruvate  (cytosol)
   Genes: FF32_RS02910

8. Phenylpyruvate:oxygen oxidoreductase (hydroxylating,decarboxylating), EC 1.13.11.27
   O2 + Phenylpyruvate -> CO2 + 2-Hydroxyphenylacetate  (cytosol)
   Genes: FF32_RS04580